Generated from BioCyc Pathway/Genome Database (SystemsBioinformatics/pub-data), a genome-scale metabolic model of an organism or community that the file does not name: subsystems with one or two reactions (part 3 of 3)
The model file names no subsystems; reactions are grouped by the subsystem or pathway that their identifiers have in BiGG, VMH, KEGG or MetaCyc, so a group may be only a fragment of its pathway.

1. 3,4-Dihydroxyphenylacetaldehyde:NAD+ oxidoreductase, EC 1.2.1.3
   3,4-dihydroxyphenylacetaldehyde + NAD+ + H2O -> 3,4-dihydroxyphenylacetate + NADH + 2 H+  (CCO-CYTOSOL)
   Genes: (BP0360) or (BP2157)
   Note: BIOCYC: RXN6666-5
Subsystem: aromatic biogenic amine degradation (bacteria)

1. IscS, EC 2.8.1.7
   an [L-cysteine desulfurase] + L-cysteine -> an S-sulfanyl-[L-cysteine desulfurase] + L-alanine  (CCO-CYTOSOL)
   Genes: BP1799
   Note: BIOCYC: RXN-15881
Subsystem: [2Fe-2S] iron-sulfur cluster biosynthesis

1. Palmitaldehyde:NAD+ oxidoreductase, EC 1.2.1.3
   palmitaldehyde + NAD+ + H2O -> palmitate + NADH + 2 H+  (CCO-CYTOSOL)
   Genes: (BP0360) or (BP2157)
   Note: BIOCYC: RXN-16655
Subsystem: Fatty Acid Degradation

1. AMP:pyrophosphate phosphoribosyltransferase, EC 2.4.2.7
   adenine + 5-phospho-alpha-D-ribose 1-diphosphate -> AMP + diphosphate  (CCO-CYTOSOL)
   Genes: BP0264
   Note: BIOCYC: ADENPRIBOSYLTRAN-RXN
Subsystem: adenine and adenosine salvage I

1. RXN-9758, EC 1.2.1.3
   3-dimethylsulfoniopropionaldehyde + NAD+ + H2O -> dimethylsulfoniopropanoate + NADH + 2 H+  (CCO-CYTOSOL)
   Genes: (BP0360) or (BP2157)
   Note: BIOCYC: RXN-9758
Subsystem: dimethylsulfoniopropanoate biosynthesis I (Wollastonia)

1. RXN-3443, EC 1.2.1.3
   D-glyceraldehyde 3-phosphate + NAD+ + H2O -> 3-phospho-D-glycerate + NADH + 2 H+  (CCO-CYTOSOL)
   Genes: (BP0360) or (BP2157)
   Note: BIOCYC: RXN-3443
Subsystem: Entner-Doudoroff pathway III (semi-phosphorylative)

1. Imidazole acetaldehyde:NAD+ oxidoreductase, EC 1.2.1.3
   imidazole acetaldehyde + NAD+ + H2O -> 4-imidazoleacetate + NADH + 2 H+  (CCO-CYTOSOL)
   Genes: (BP0360) or (BP2157)
   Note: BIOCYC: RXN-10089
Subsystem: histamine degradation

1. IPP transferase, EC 2.5.1.75
   an adenosine37 in tRNA + dimethylallyl diphosphate -> N6-dimethylallyladenosine37 in tRNA + diphosphate  (CCO-CYTOSOL)
   Genes: BP0243
   Note: BIOCYC: RXN0-6274
Subsystem: cis-zeatin biosynthesis

1. N4-Acetylaminobutanal:NAD+ oxidoreductase, EC 1.2.1.3
   4-acetamidobutanal + NAD+ + H2O -> 4-acetamidobutanoate + NADH + 2 H+  (CCO-CYTOSOL)
   Genes: (BP0360) or (BP2157)
   Note: BIOCYC: RXN-37
Subsystem: putrescine degradation III

1. RXN-16656, EC 1.2.1.3
   (2E)-hexadecenal + NAD+ + H2O -> (2E)-hexadecenoate + NADH + 2 H+  (CCO-CYTOSOL)
   Genes: (BP0360) or (BP2157)
   Note: BIOCYC: RXN-16656
Subsystem: sphingosine and sphingosine-1-phosphate metabolism

1. RXN-15733, EC 2.7.6.3
   2-amino-6-[1-hydroxyethyl]-7-methyl-7,8-dihydropterin + ATP <-> [1-(2-amino-7-methyl-4-oxo-7,8-dihydro-3H-pteridin-6-yl)]ethyl diphosphate + AMP + H+  (CCO-CYTOSOL)
   Genes: BP0238
   Note: BIOCYC: RXN-15733
Subsystem: tetrahydromethanopterin biosynthesis

1. Aldehyde:NAD+ oxidoreductase, EC 1.2.1.3
   perillyl aldehyde + NAD+ + H2O -> perillate + NADH + 2 H+  (CCO-CYTOSOL)
   Genes: (BP0360) or (BP2157)
   Note: BIOCYC: RXN-14280
Subsystem: Limonene and pinene degradation

1. Indole-3-acetaldehyde:NAD+ oxidoreductase, EC 1.2.1.3
   (indol-3-yl)acetaldehyde + NAD+ + H2O -> (indol-3-yl)acetate + NADH + 2 H+  (CCO-CYTOSOL)
   Genes: (BP0360) or (BP2157)
   Note: BIOCYC: RXN-10715
Subsystem: L-tryptophan degradation X (mammalian, via tryptamine)

1. Ethanol:NAD+ oxidoreductase, EC 1.1.1.1
   ethanol + NAD+ <-> acetaldehyde + NADH + H+  (CCO-CYTOSOL)
   Genes: BP3751
   Note: BIOCYC: ALCOHOL-DEHYDROG-RXN
2. Acetaldehyde:NAD+ oxidoreductase, EC 1.2.1.3
   acetaldehyde + NAD+ + H2O -> acetate + NADH + 2 H+  (CCO-CYTOSOL)
   Genes: (BP2157) or (BP0360)
   Note: BIOCYC: RXN66-3
Subsystem: ethanol degradation II

1. Benzaldehyde:NAD+ oxidoreductase, EC 1.2.1.28
   benzaldehyde + NAD+ + H2O <-> benzoate + NADH + 2 H+  (CCO-CYTOSOL)
   Genes: (BP2157) or (BP0360)
   Note: BIOCYC: BENZALDEHYDE-DEHYDROGENASE-NAD+-RXN
2. mandelate racemase, EC 5.1.2.2
   (S)-mandelate <-> (R)-mandelate  (CCO-CYTOSOL)
   Genes: BP1359
   Note: BIOCYC: MANDELATE-RACEMASE-RXN
Subsystem: mandelate degradation I

1. aldehyde dehydrogenase (dodecanal, NAD), EC 1.2.1.3
   dodecanal + NAD+ + H2O -> laurate + NADH + 2 H+  (CCO-CYTOSOL)
   Genes: (BP2157) or (BP0360)
   Note: BIOCYC: RXN-16654
2. aldehyde dehydrogenase (decanal, NAD), EC 1.2.1.3
   decanal + NAD+ + H2O -> decanoate + NADH + 2 H+  (CCO-CYTOSOL)
   Genes: (BP2157) or (BP0360)
   Note: BIOCYC: RXN-16653
Subsystem: fatty acid alpha-oxidation I

1. RXNQT-4385, EC 2.3.1.15
   sn-glycerol 3-phosphate + oleoyl-CoA <-> 1-oleoyl-sn-glycerol 3-phosphate + CoA  (CCO-CYTOSOL)
   Genes: BP1718
   Note: BIOCYC: RXN-15045
Subsystem: phosphatidate biosynthesis (yeast)

1. D-Glucuronolactone:NAD+ oxidoreductase, EC 1.2.1.3
   D-glucurono-6,3-lactone + NAD+ + 2 H2O -> D-glucarate + NADH + 3 H+  (CCO-CYTOSOL)
   Genes: (BP0360) or (BP2157)
   Note: BIOCYC: RXN-14225
Subsystem: Ascorbate and aldarate metabolism

1. glycerol-3-phosphate acyltransferase (C18:0), EC 2.3.1.15
   sn-glycerol 3-phosphate + a stearoyl-[acp] <-> 1-stearoyl-sn-glycerol 3-phosphate + a soluble [acyl-carrier protein]  (CCO-CYTOSOL)
   Genes: BP1718
   Note: BIOCYC: RXN-16024
Subsystem: oleate biosynthesis III (cyanobacteria)

1. glutathione:NADP+ oxidoreductase, EC 1.8.1.7
   NADP+ + 2 glutathione <-> NADPH + glutathione disulfide + H+  (CCO-CYTOSOL)
   Genes: BP2120
   Note: BIOCYC: GLUTATHIONE-REDUCT-NADPH-RXN
Subsystem: glutathione-peroxide redox reactions

1. 2-Oxo-2,5-dihydrofuran-5-acetate delta3-delat2-isomerase, EC 5.3.3.4
   (+)-muconolactone <-> (4,5-dihydro-5-oxofuran-2-yl)-acetate  (CCO-CYTOSOL)
   Genes: BP0223
   Note: BIOCYC: MUCONOLACTONE-DELTA-ISOMERASE-RXN
Subsystem: catechol degradation to beta-ketoadipate

1. RXN-16117, EC 2.3.1.15
   sn-glycerol 3-phosphate + 18-hydroxyoleoyl-CoA <-> 1-(18-hydroxyoleoyl)-sn-glycrol 3-phosphate + CoA  (CCO-CYTOSOL)
   Genes: BP1718
   Note: BIOCYC: RXN-16117
Subsystem: stigma estolide biosynthesis

1. ICL, EC 4.1.3.1
   D-threo-isocitrate -> glyoxylate + succinate  (CCO-CYTOSOL)
   Genes: BP2085
   Note: BIOCYC: ISOCIT-CLEAV-RXN
2. L-Malate glyoxylate-lyase (CoA-acetylating), EC 2.3.3.9
   glyoxylate + acetyl-CoA + H2O -> (S)-malate + CoA + H+  (CCO-CYTOSOL)
   Genes: BP3680
   Note: BIOCYC: MALSYN-RXN
Subsystem: glyoxylate cycle

1. PEP carboxylase, EC 4.1.1.31
   hydrogencarbonate + phosphoenolpyruvate -> oxaloacetate + phosphate  (CCO-CYTOSOL)
   Genes: BP0215
   Note: BIOCYC: PEPCARBOX-RXN
Subsystem: mixed acid fermentation

1. chitotriose beta-N-acetylglucosaminidase, EC 3.2.1.52
   N,N',N''-triacetylchitotriose + H2O -> N-acetyl-D-glucosamine + N,N'-diacetylchitobiose  (CCO-CYTOSOL)
   Genes: BP2080
   Note: BIOCYC: RXN-12626
2. Hexosaminidase, EC 3.2.1.52
   N,N'-diacetylchitobiose + H2O -> 2 N-acetyl-D-glucosamine  (CCO-CYTOSOL)
   Genes: BP2080
   Note: BIOCYC: RXN-12625
Subsystem: chitin degradation II (Vibrio)

1. FMNH2:NAD+ oxidoreductase, EC 1.5.1.42
   FMNH2 + NAD+ <-> FMN + NADH + 2 H+  (CCO-CYTOSOL)
   Genes: BP1680
   Note: BIOCYC: RXN-9510
Subsystem: bacterial bioluminescence

1. FMNH2:NADP+ oxidoreductase, EC 1.5.1.38
   FMNH2 + NADP+ <-> FMN + NADPH + 2 H+  (CCO-CYTOSOL)
   Genes: BP1680
   Note: BIOCYC: RXN-12444
Subsystem: two-component alkanesulfonate monooxygenase

1. L-Arginine carboxy-lyase, EC 4.1.1.19
   L-arginine + H+ -> agmatine + CO2  (CCO-CYTOSOL)
   Genes: BP0190
   Note: BIOCYC: ARGDECARBOX-RXN
Subsystem: arginine dependent acid resistance

1. dCTP aminohydrolase, EC 3.5.4.13
   dCTP + H+ + H2O -> dUTP + ammonium  (CCO-CYTOSOL)
   Genes: BP0185
   Note: BIOCYC: DCTP-DEAM-RXN
Subsystem: pyrimidine deoxyribonucleotides de novo biosynthesis II

1. CTP aminohydrolase, EC 3.5.4.13
   CTP + H+ + H2O -> UTP + ammonium  (CCO-CYTOSOL)
   Genes: BP0185
   Note: BIOCYC: RXN-14118
Subsystem: Pyrimidine metabolism

1. HOLO-ACP-SYNTH-RXN-apo-ACP/CO-A//3-5-ADP/holo-ACP/PROTON.38., EC 2.7.8.7
   a soluble apo-[acyl-carrier protein] + CoA -> a soluble holo-[acyl-carrier protein] + adenosine 3',5'-bisphosphate + H+  (CCO-CYTOSOL)
   Genes: BP2079
   Note: BIOCYC: HOLO-ACP-SYNTH-RXN
2. CoA:apo-[acyl-carrier-protein] pantetheinephosphotransferase, EC 2.7.8.7
   all apo-acyl carrier proteins + CoA -> all holo-acyl carrier proteins + adenosine 3',5'-bisphosphate + H+  (CCO-CYTOSOL)
   Genes: BP2079
   Note: BIOCYC: HOLO-ACP-SYNTH-RXN
Subsystem: acyl carrier protein activation

1. 5-amino-1-(5-phospho-D-ribosyl)imidazole:carbon-dioxide ligase, EC 6.3.4.18
   hydrogencarbonate + 5-amino-1-(5-phospho-beta-D-ribosyl)imidazole + ATP -> N5-carboxyaminoimidazole ribonucleotide + phosphate + ADP + 2 H+  (CCO-CYTOSOL)
   Genes: BP1527
   Note: BIOCYC: RXN0-742
2. 5-carboxyamino-1-(5-phospho-D-ribosyl)imidazole carboxymutase, EC 5.4.99.18
   N5-carboxyaminoimidazole ribonucleotide -> 5-amino-1-(5-phospho-D-ribosyl)imidazole-4-carboxylate  (CCO-CYTOSOL)
   Genes: BP1526
   Note: BIOCYC: RXN0-743
Subsystem: inosine-5'-phosphate biosynthesis I

1. 6-deoxy-5-ketofructose 1-phosphate synthase, EC 2.2.1.11
   methylglyoxal + beta-D-fructose 1,6-bisphosphate <-> 6-deoxy-5-ketofructose 1-phosphate + D-glyceraldehyde 3-phosphate  (CCO-CYTOSOL)
   Genes: BP1519
   Note: BIOCYC: RXN-10053
Subsystem: 3-dehydroquinate biosynthesis II (archaea)

1. Indole-3-acetamide amidohydrolase, EC 3.5.1.4
   (indol-3-yl)acetamide + H2O -> (indol-3-yl)acetate + ammonium  (CCO-CYTOSOL)
   Genes: (BP2875) or (BP3321) or (BP3426) or (BP3713) or (BP0130) or (BP0487) or (BP0722) or (BP1827) or (BP1874) or (BP2039)
   Note: BIOCYC: RXNN-404
Subsystem: indole-3-acetate biosynthesis III (bacteria)

1. AMID5, EC 3.5.1.4
   acrylamide + H2O -> acrylate + ammonium  (CCO-CYTOSOL)
   Genes: (BP2875) or (BP3321) or (BP3426) or (BP3713) or (BP0130) or (BP0487) or (BP0722) or (BP1827) or (BP1874) or (BP2039)
   Note: BIOCYC: R311-RXN
Subsystem: superpathway of acrylonitrile degradation

1. 4-Guanidinobutanamide amidohydrolase, EC 3.5.1.4
   4-guanidinobutyramide + H2O -> 4-guanidinobutanoate + ammonium  (CCO-CYTOSOL)
   Genes: (BP2875) or (BP3321) or (BP3426) or (BP3713) or (BP0130) or (BP0487) or (BP0722) or (BP1827) or (BP1874) or (BP2039)
   Note: BIOCYC: GUANIDINOBUTANAMIDE-NH3-RXN
Subsystem: L-arginine degradation X (arginine monooxygenase pathway)

1. 4-Aminobutanoate:2-oxoglutarate aminotransferase, EC 2.6.1.19
   4-aminobutanoate + 2-oxoglutarate -> succinate semialdehyde + L-glutamate  (CCO-CYTOSOL)
   Genes: (BP2298) or (BP1977)
   Note: BIOCYC: GABATRANSAM-RXN
Subsystem: 4-aminobutanoate degradation III

1. 3-Aminopropanoate:2-oxoglutarate aminotransferase, EC 2.6.1.19
   beta-alanine + 2-oxoglutarate <-> 3-oxopropanoate + L-glutamate  (CCO-CYTOSOL)
   Genes: BP1977
   Note: BIOCYC: RXN-2901
Subsystem: beta-alanine degradation I

1. Succinate-semialdehyde:NADP+ oxidoreductase, EC 1.2.1.79
   succinate semialdehyde + NADP+ + H2O <-> succinate + NADPH + 2 H+  (CCO-CYTOSOL)
   Genes: (BP1976) or (BP0919) or (BP0757)
   Note: BIOCYC: SUCCSEMIALDDEHYDROG-RXN
Subsystem: 4-hydroxyphenylacetate degradation

1. RXN-11351, EC 3.4.16.4
   2 a peptidoglycan dimer (E. faeciums) + H+ -> a peptidoglycan tetramer with a D,D cross-link (Enterococcus faecium) + D-alanine  (CCO-CYTOSOL)
   Genes: BP0102
   Note: BIOCYC: RXN-11351
Subsystem: peptidoglycan biosynthesis IV (Enterococcus faecium)

1. Acetyl-CoA:L-homoserine O-acetyltransferase, EC 2.3.1.31
   L-homoserine + acetyl-CoA <-> O-acetyl-L-homoserine + CoA  (CCO-CYTOSOL)
   Genes: BP0047
   Note: BIOCYC: HOMOSERINE-O-ACETYLTRANSFERASE-RXN
Subsystem: L-methionine biosynthesis III

1. RXN-11245, EC 1.1.1.35
   3S-(4-hydroxyphenyl)-3-hydroxy-propanoyl-CoA + NAD+ <-> 4-hydroxybenzoyl-acetyl-CoA + NADH + H+  (CCO-CYTOSOL)
   Genes: BP1917
   Note: BIOCYC: RXN-11245
2. RXN-11244, EC 4.2.1.17
   3S-(4-hydroxyphenyl)-3-hydroxy-propanoyl-CoA <-> 4-coumaroyl-CoA + H2O  (CCO-CYTOSOL)
   Genes: (BP0029) or (BP0145) or (BP0309) or (BP0417) or (BP0635) or (BP0669) or (BP1702) or (BP1782) or (BP1808) or (BP2550) or (BP2677) or (BP3198) or (BP3277) or (BP3304)
   Note: BIOCYC: RXN-11244
Subsystem: 4-hydroxybenzoate biosynthesis III (plants)

1. ATP:L-aspartate 4-phosphotransferase, EC 2.7.2.4
   L-aspartate + ATP -> L-aspartyl-4-phosphate + ADP  (CCO-CYTOSOL)
   Genes: BP1913
   Note: BIOCYC: ASPARTATEKIN-RXN
2. L-Aspartate-4-semialdehyde:NADP+ oxidoreductase (phosphorylating), EC 1.2.1.11
   L-aspartate-semialdehyde + phosphate + NADP+ <-> L-aspartyl-4-phosphate + NADPH + H+  (CCO-CYTOSOL)
   Genes: BP1484
   Note: BIOCYC: ASPARTATE-SEMIALDEHYDE-DEHYDROGENASE-RXN
Subsystem: HOMOSERSYN-PWY, THRESYN-PWY, PWY-3001, DAPLYSINESYN-PWY

1. di-trans,poly-cis-Decaprenyl-diphosphate:isopentenyl-diphosphate, EC 2.5.1.31
   (2E,6E)-farnesyl diphosphate + 8 isopentenyl diphosphate -> di-trans,octa-cis-undecaprenyl diphosphate + 8 diphosphate  (CCO-CYTOSOL)
   Genes: BP1423
   Note: BIOCYC: RXN-8999
2. Undecaprenyl-diphosphate phosphohydrolase, EC 3.6.1.27
   di-trans,octa-cis-undecaprenyl diphosphate + H2O -> di-trans,octa-cis-undecaprenyl phosphate + phosphate + H+  (CCO-CYTOSOL)
   Genes: BP1904
   Note: BIOCYC: UNDECAPRENYL-DIPHOSPHATASE-RXN
Subsystem: di-trans,poly-cis-undecaprenyl phosphate biosynthesis

1. myo-Inositol 1-phosphate phosphahydrolase, EC 3.1.3.25
   1D-myo-inositol 1-monophosphate + H2O -> myo-inositol + phosphate  (CCO-CYTOSOL)
   Genes: (BP1975) or (BP2813) or (BP1902)
   Note: BIOCYC: RXN0-5408
2. RXN-10949, EC 3.1.3.25
   1D-myo-inositol 2-monophosphate + H2O -> myo-inositol + phosphate  (CCO-CYTOSOL)
   Genes: (BP1975) or (BP2813) or (BP1902)
   Note: BIOCYC: RXN-7253
Subsystem: phytate degradation I

1. 1D-myo-inositol-3-phosphate lyase (isomerizing), EC 5.5.1.4
   D-glucopyranose 6-phosphate -> 1D-myo-inositol 3-monophosphate  (CCO-CYTOSOL)
   Note: BIOCYC: MYO-INOSITOL-1-PHOSPHATE-SYNTHASE-RXN
2. 1D-myo-Inositol 3-phosphate phosphahydrolase, EC 3.1.3.25
   1D-myo-inositol 3-monophosphate + H2O -> myo-inositol + phosphate  (CCO-CYTOSOL)
   Genes: (BP1975) or (BP2813) or (BP1902)
   Note: BIOCYC: MYO-INOSITOL-1OR-4-MONOPHOSPHATASE-RXN
Subsystem: myo-inositol biosynthesis

1. myo-Inositol 4-phosphate phosphahydrolase, EC 3.1.3.25
   1D-myo-inositol 4-monophosphate + H2O -> myo-inositol + phosphate  (CCO-CYTOSOL)
   Genes: BP1902
   Note: BIOCYC: RXN-10952
Subsystem: superpathway of D-myo-inositol (1,4,5)-trisphosphate metabolism

1. (3S)-citryl-CoA oxaloacetate-lyase, EC 4.1.3.34
   a citryl-holo [citrate lyase acyl-carrier protein] -> an acetyl-holo [citrate lyase acyl-carrier protein] + oxaloacetate + H+  (CCO-CYTOSOL)
   Genes: (BP1348) or (BP1861)
   Note: BIOCYC: CITRYLY-RXN
2. acetyl-ACP:citrate ACP transferase, EC 2.8.3.10
   an acetyl-holo [citrate lyase acyl-carrier protein] + citrate + H+ -> a citryl-holo [citrate lyase acyl-carrier protein] + acetate  (CCO-CYTOSOL)
   Genes: (BP1348) or (BP1861)
   Note: BIOCYC: CITTRANS-RXN
Subsystem: citrate degradation

1. L-Glutamate:NAD+ oxidoreductase (deaminating), EC 1.4.1.2
   L-glutamate + NAD+ + H2O -> 2-oxoglutarate + ammonium + NADH + H+  (CCO-CYTOSOL)
   Genes: (BP1857) or (BP0368)
   Note: BIOCYC: GLUTAMATE-DEHYDROGENASE-RXN
Subsystem: L-glutamate degradation I

1. Succinate-semialdehyde:NAD+ oxidoreductase, EC 1.2.1.24
   succinate semialdehyde + NAD+ + H2O -> succinate + NADH + 2 H+  (CCO-CYTOSOL)
   Genes: (BP1976) or (BP0919) or (BP0757)
   Note: BIOCYC: SUCCINATE-SEMIALDEHYDE-DEHYDROGENASE-RXN
Subsystem: superpathway of 4-aminobutanoate degradation

1. L-Aspartate 1-carboxy-lyase, EC 4.1.1.11
   L-aspartate + H+ -> beta-alanine + CO2  (CCO-CYTOSOL)
   Genes: BP1816
   Note: BIOCYC: ASPDECARBOX-RXN
Subsystem: PWY-5155, PANTOSYN-PWY

1. RXN66-1, EC 1.11.1.6
   ethanol + hydrogen peroxide <-> acetaldehyde + 2 H2O  (CCO-CYTOSOL)
   Genes: BP3852
   Note: BIOCYC: RXN66-1
Subsystem: ethanol degradation IV

1. ATP:glycerol 3-phosphotransferase, EC 2.7.1.30
   glycerol + ATP <-> sn-glycerol 3-phosphate + ADP + H+  (CCO-CYTOSOL)
   Genes: BP3825
   Note: BIOCYC: GLYCEROL-KIN-RXN
Subsystem: glycerol degradation I

1. N2-Acetyl-L-ornithine:L-glutamate N-acetyltransferase, EC 2.3.1.35
   N-acetyl-L-ornithine + L-glutamate -> N-acetyl-L-glutamate + L-ornithine  (CCO-CYTOSOL)
   Genes: (BP2335) or (BP3807)
   Note: BIOCYC: GLUTAMATE-N-ACETYLTRANSFERASE-RXN
Subsystem: L-arginine biosynthesis II (acetyl cycle)

1. ATP:riboflavin 5'-phosphotransferase, EC 2.7.1.26
   riboflavin + ATP -> FMN + ADP + H+  (CCO-CYTOSOL)
   Genes: BP1754
   Note: BIOCYC: RIBOFLAVINKIN-RXN
Subsystem: adenosylcobalamin biosynthesis II (aerobic)

1. sn-Glycero-3-phosphoethanolamine glycerophosphohydrolase, EC 3.1.4.2, 3.1.4.46
   sn-glycero-3-phosphoethanolamine + H2O -> ethanolamine + sn-glycerol 3-phosphate + H+  (CCO-CYTOSOL)
   Genes: BP1731
   Note: BIOCYC: RXN-14160
Subsystem: phospholipid remodeling (phosphatidylethanolamine, yeast)

1. L-Glutamine amidohydrolase, EC 3.5.1.2, 3.5.1.38
   L-glutamine + H2O -> ammonium + L-glutamate  (CCO-CYTOSOL)
   Genes: (BP3771) or (BP3773) or (BP1452) or (BP1453) or (BP2389) or (BP1437) or (BP2624) or (BP3753) or (BP3754)
   Note: BIOCYC: GLUTAMIN-RXN
Subsystem: GLUTAMINDEG-PWY, CITRULBIO-PWY, ARGSYN-PWY, ARGSYNBSUB-PWY, PWY-7176, PWY-7208, PWY-7221, PWY-7228, GLUTSYN-PWY, AMMASSIM-PWY, GLUTAMINEFUM-PWY

1. L-Glutamate:NADP+ oxidoreductase (deaminating), EC 1.4.1.4
   L-glutamate + NADP+ + H2O <-> 2-oxoglutarate + ammonium + NADPH + H+  (CCO-CYTOSOL)
   Genes: (BP3753) or (BP3754) or (BP1857) or (BP0368)
   Note: BIOCYC: GLUTDEHYD-RXN
Subsystem: GLUTSYNIII-PWY, GLUTSYN-PWY, AMMASSIM-PWY, GLUTAMINEFUM-PWY

1. L-Glutamate:NADP+ oxidoreductase (transaminating), EC 1.4.1.13
   L-glutamine + 2-oxoglutarate + NADPH + H+ -> 2 L-glutamate + NADP+  (CCO-CYTOSOL)
   Genes: (BP3754) or (BP3753)
   Note: BIOCYC: GLUTAMATESYN-RXN
Subsystem: GLUTSYN-PWY, AMMASSIM-PWY, GLUTAMINEFUM-PWY

1. RXN-7719, EC 1.8.1.4
   an [apo BCAA dehydrogenase E2 protein] N6-dihydrolipoyl-L-lysine + NAD+ <-> an [apo BCAA dehydrogenase E2 protein] N6-lipoyl-L-lysine + NADH + H+  (CCO-CYTOSOL)
   Genes: (BP1729) or (BP1126) or (BP0995) or (BP0618)
   Note: BIOCYC: RXN-7719
Subsystem: 2-oxoisovalerate decarboxylation to isobutanoyl-CoA

1. Phenylethylalcohol:NAD+ oxidoreductase, EC 1.1.1.1
   2-phenylethanol + NAD+ <-> phenylacetaldehyde + NADH + H+  (CCO-CYTOSOL)
   Genes: BP3751
   Note: BIOCYC: RXN-7700
Subsystem: L-phenylalanine degradation III

1. NADP phosphatase, EC 3.1.3.1, 3.1.3.2
   NADP+ + H2O -> phosphate + NAD+  (CCO-CYTOSOL)
   Genes: BP1719
   Note: BIOCYC: RXN-5822
Subsystem: NAD phosphorylation and dephosphorylation

1. fatty-acid-CoA thioesterase (octadecanoate), EC 3.1.2.2
   stearoyl-CoA + H2O -> stearate + CoA + H+  (CCO-CYTOSOL)
   Genes: (BP2807) or (BP1733)
   Note: BIOCYC: RXN-9624
2. 3-oxo-stearoyl-CoA-reductase, EC 1.1.1.-
   (3R)-3-hydroxyoctadecanoyl-CoA + NADP+ <-> 3-oxooctadecanoyl-CoA + NADPH + H+  (CCO-CYTOSOL)
   Genes: (BP0772) or (BP1150)
   Note: BIOCYC: RXN-9544
Subsystem: stearate biosynthesis I (animals and fungi)

1. ACID-PHOSPHATASE-RXN, EC 3.1.3.2
   a phosphate monoester + H2O -> an alcohol + phosphate  (CCO-CYTOSOL)
   Genes: (BP1636) or (BP1719)
   Note: BIOCYC: ACID-PHOSPHATASE-RXN
Subsystem: phosphate acquisition

1. RXN-7694, EC 1.1.1.1
   2-methylbutanol + NAD+ <-> 2-methylbutanal + NADH + H+  (CCO-CYTOSOL)
   Genes: BP3751
   Note: BIOCYC: RXN-7694
Subsystem: L-isoleucine degradation II

1. Propane-1,3-diol:NAD+ 1-oxidoreductase, EC 1.1.1.1
   propan-1-ol + NAD+ <-> 1-propanal + NADH + H+  (CCO-CYTOSOL)
   Genes: BP3751
   Note: BIOCYC: RXN-13198
Subsystem: (S)-propane-1,2-diol degradation

1. RXN-16456, EC 2.7.7.77
   bis(molybdenum cofactor) + 2 GTP + 2 H+ -> bis(guanylyl molybdopterin cofactor) + 2 diphosphate  (CCO-CYTOSOL)
   Genes: BP1466
   Note: BIOCYC: RXN-16456
Subsystem: bis(guanylyl molybdenum cofactor) biosynthesis

1. GTP:molybdenum cofactor guanylyltransferase, EC 2.7.7.77
   MoO2-molybdopterin cofactor + GTP + H+ -> guanylyl molybdenum cofactor + diphosphate  (CCO-CYTOSOL)
   Genes: (BP1464) or (BP1466)
   Note: BIOCYC: RXN0-262
Subsystem: guanylyl molybdenum cofactor biosynthesis

1. RXN-7706, EC 1.1.1.1
   methionol + NAD+ <-> 3-methylthiopropanal + NADH + H+  (CCO-CYTOSOL)
   Genes: BP3751
   Note: BIOCYC: RXN-7706
Subsystem: L-methionine degradation III

1. RXN-5424, EC 1.1.1.1
   indole-3-glycol + NAD+ <-> indole-3-glycol aldehyde + NADH + H+  (CCO-CYTOSOL)
   Genes: BP3751
   Note: BIOCYC: RXN-5424
Subsystem: L-tryptophan degradation V (side chain pathway)

1. 3-Methylbutanol:NAD(P) oxidoreductase, EC 1.1.1.1
   3-methylbutanol + NAD+ <-> 3-methylbutanal + NADH + H+  (CCO-CYTOSOL)
   Genes: BP3751
   Note: BIOCYC: RXN-7693
Subsystem: L-leucine degradation III

1. 4-Hydroxyphenylethanol:NAD+ oxidoreductase, EC 1.1.1.1
   4-tyrosol + NAD+ <-> (4-hydroxyphenyl)acetaldehyde + NADH + H+  (CCO-CYTOSOL)
   Genes: BP3751
   Note: BIOCYC: RXN3O-4113
Subsystem: salidroside biosynthesis

1. RXN-7657, EC 1.1.1.1
   isobutanol + NAD+ <-> isobutanal + NADH + H+  (CCO-CYTOSOL)
   Genes: BP3751
   Note: BIOCYC: RXN-7657
Subsystem: L-valine degradation II

1. RXNQT-4366, EC 3.1.1.1
   methylsalicylate + H2O -> salicylate + methanol + H+  (CCO-CYTOSOL)
   Genes: (BP2966) or (BP3750)
   Note: BIOCYC: RXNQT-4366
Subsystem: methylsalicylate degradation

1. (S)-4-Hydroxymandelate racemase, EC 5.1.2.2
   (S)-4-hydroxymandelate <-> (R)-4-hydroxymandelate  (CCO-CYTOSOL)
   Genes: BP1359
   Note: BIOCYC: HYDROXY-MANDELATE-RACEMASE-RXN
Subsystem: 4-hydroxymandelate degradation

1. RXN-10711, EC 3.1.1.1
   methyl (indol-3-yl)acetate + H2O -> (indol-3-yl)acetate + methanol + H+  (CCO-CYTOSOL)
   Genes: (BP2966) or (BP3750)
   Note: BIOCYC: RXN-10711
Subsystem: methyl indole-3-acetate interconversion

1. RXN0-5098, EC 6.3.1.20
   octanoate + a [lipoyl-carrier protein]-L-lysine + ATP -> a [lipoyl-carrier protein] N6-octanoyl-L-lysine + AMP + diphosphate + H+  (CCO-CYTOSOL)
   Genes: BP1297
   Note: BIOCYC: RXN0-5098
Subsystem: lipoate biosynthesis and incorporation II

1. ATP:lipoate adenylyltransferase
   (R)-lipoate + ATP + H+ -> (lipoyl)adenylate + diphosphate  (CCO-CYTOSOL)
   Genes: BP1297
   Note: BIOCYC: RXN-8654
2. ATP:lipoate adenylyltransferase
   (lipoyl)adenylate + a [lipoyl-carrier protein]-L-lysine -> a [lipoyl-carrier protein]-N6-lipoyl-L-lysine + AMP + 2 H+  (CCO-CYTOSOL)
   Genes: BP1297
   Note: BIOCYC: RXN-8655
Subsystem: lipoate salvage I

1. GSHTRAN-RXN, EC 2.5.1.18
   RX + glutathione -> a glutathione-S-conjugate + HX  (CCO-CYTOSOL)
   Genes: (BP3659) or (BP0075) or (BP0519) or (BP1006) or (BP1238) or (BP1270) or (BP1300) or (BP1664)
   Note: BIOCYC: GSHTRAN-RXN
Subsystem: glutathione-mediated detoxification I

1. lipoate-protein ligase
   (lipoyl)adenylate + [glycine cleavage system lipoyl-carrier protein]-L-lysine -> a [glycine-cleavage complex H protein] N6-lipoyl-L-lysine + AMP + 2 H+  (CCO-CYTOSOL)
   Genes: BP1297
   Note: BIOCYC: RXN-13039
Subsystem: lipoate salvage II

1. RXNQT-4363, EC 2.5.1.18
   indolylmethylisothiocyanate + glutathione -> indol-3-ylmethylisothiocyanate-glutathione  (CCO-CYTOSOL)
   Genes: (BP3659) or (BP0075) or (BP0519) or (BP1006) or (BP1238) or (BP1270) or (BP1300) or (BP1664)
   Note: BIOCYC: RXNQT-4363
Subsystem: indole glucosinolate activation (intact plant cell)

1. UDPglucose:NAD+ oxidoreductase, EC 1.1.1.22
   UDP-alpha-D-glucose + 2 NAD+ + H2O -> UDP-alpha-D-glucuronate + 2 NADH + 3 H+  (CCO-CYTOSOL)
   Genes: BP3728
   Note: BIOCYC: UGD-RXN
Subsystem: UDP-alpha-D-glucuronate biosynthesis (from UDP-glucose)

1. 3-benzyl-3,6-dihydroxy-6-(hydroxymethyl)-diketopiperazine glutathione S-transferase, EC 2.5.1.18
   3-benzyl-3,6-dihydroxy-6-(hydroxymethyl)-diketopiperazine + 2 glutathione <-> 3-benzyl-3,6 -bis(glutathione)- 6-(hydroxymethyl)-diketopiperazine + 2 H2O  (CCO-CYTOSOL)
   Genes: (BP3659) or (BP0075) or (BP0519) or (BP1006) or (BP1238) or (BP1270) or (BP1300) or (BP1664)
   Note: BIOCYC: RXN-15680
Subsystem: gliotoxin biosynthesis

1. RXN-18405, EC 2.5.1.18
   2,3,5,6-tetrachlorohydroquinone + glutathione + H+ -> 2,3,5-trichloro-6-(glutathion-S-yl)-hydroquinone + chloride  (CCO-CYTOSOL)
   Genes: (BP3659) or (BP0075) or (BP0519) or (BP1006) or (BP1238) or (BP1270) or (BP1300) or (BP1664)
   Note: BIOCYC: RXN-18405
2. RXN-18407, EC 2.5.1.18
   2,3,6-trichlorohydroquinone + glutathione -> 2,6-dichloro-3-(glutathion-S-yl)-hydroquinone + chloride  (CCO-CYTOSOL)
   Genes: (BP3659) or (BP0075) or (BP0519) or (BP1006) or (BP1238) or (BP1270) or (BP1300) or (BP1664)
   Note: BIOCYC: RXN-18407
Subsystem: pentachlorophenol degradation

1. RXN-17150, EC 3.5.1.9
   (R)-N-formyl-beta-hydroxy-L-kynurenine + H2O -> (R)-beta-hydroxy-L-kynurenine + formate + H+  (CCO-CYTOSOL)
   Genes: BP1234
   Note: BIOCYC: RXN-17150
Subsystem: 3-hydroxyquinaldate biosynthesis

1. RXN-13673, EC 2.5.1.18
   4-hydroxy-2-nonenal + glutathione -> (glutathion-S-yl)-4-hydroxy-2-nonenal  (CCO-CYTOSOL)
   Genes: (BP3659) or (BP0075) or (BP0519) or (BP1006) or (BP1238) or (BP1270) or (BP1300) or (BP1664)
   Note: BIOCYC: RXN-13673
Subsystem: 4-hydroxy-2-nonenal detoxification

1. L-Alanine:glyoxylate aminotransferase, EC 2.6.1.44
   glyoxylate + L-alanine <-> glycine + pyruvate  (CCO-CYTOSOL)
   Genes: BP3685
   Note: BIOCYC: ALANINE--GLYOXYLATE-AMINOTRANSFERASE-RXN
Subsystem: glycine biosynthesis III

1. prephytoene diphosphate:geranylgeranyl-diphosphate
   prephytoene diphosphate -> 15-cis-phytoene + diphosphate  (CCO-CYTOSOL)
   Genes: (BP1219) or (BP1220)
   Note: BIOCYC: RXNARA-8002
Subsystem: superpathway of carotenoid biosynthesis in plants

1. NADP+:ferredoxin oxidoreductase, EC 1.18.1.2
   2 a reduced ferredoxin [iron-sulfur] cluster + NADP+ + H+ <-> 2 an oxidized ferredoxin [iron-sulfur] cluster + NADPH  (CCO-CYTOSOL)
   Genes: BP1606
   Note: BIOCYC: RXN-17897
Subsystem: oxygenic photosynthesis

1. L-Glutamate:ammonia ligase (ADP-forming), EC 6.3.1.2
   ammonium + L-glutamate + ATP -> L-glutamine + phosphate + ADP + H+  (CCO-CYTOSOL)
   Genes: BP1596
   Note: BIOCYC: GLUTAMINESYN-RXN
Subsystem: GLNSYN-PWY, AMMASSIM-PWY

1. N-succinyl-L-glutamate amidohydrolase, EC 3.5.1.96
   N2-succinylglutamate + H2O <-> succinate + L-glutamate  (CCO-CYTOSOL)
   Genes: BP1176
   Note: BIOCYC: SUCCGLUDESUCC-RXN
Subsystem: L-arginine degradation II (AST pathway)

1. Acetyl-CoA:formate C-acetyltransferase, EC 2.3.1.54
   pyruvate + CoA -> acetyl-CoA + formate  (CCO-CYTOSOL)
   Note: BIOCYC: PYRUVFORMLY-RXN
Subsystem: pyruvate fermentation to acetate IV

1. AMP phosphoribohydrolase, EC 3.2.2.4
   AMP + H2O -> adenine + D-ribofuranose 5-phosphate  (CCO-CYTOSOL)
   Genes: BP1583
   Note: BIOCYC: AMP-NUCLEOSID-RXN
Subsystem: adenosine nucleotides degradation III

1. Acetyl-CoA:carbon-dioxide ligase (ADP-forming), EC 6.4.1.2
   hydrogencarbonate + acetyl-CoA + ATP -> malonyl-CoA + phosphate + ADP + H+  (CCO-CYTOSOL)
   Genes: (BP0883) or (BP0889) or (BP1910) or (BP2996) or (BP2997) or (BP3591)
   Note: BIOCYC: ACETYL-COA-CARBOXYLTRANSFER-RXN
Subsystem: jadomycin biosynthesis

1. 1-(5-Phospho-D-ribosyl)-5-amino-4-imidazolecarboxylate carboxy-lyase, EC 4.1.1.21
   5-amino-1-(5-phospho-D-ribosyl)imidazole-4-carboxylate + 2 H+ <-> 5-amino-1-(5-phospho-beta-D-ribosyl)imidazole + CO2  (CCO-CYTOSOL)
   Genes: (BP1526) or (BP1527)
   Note: BIOCYC: AIRCARBOXY-RXN
Subsystem: inosine-5'-phosphate biosynthesis II

1. D-Fructose 1-phosphate D-glyceraldehyde-3-phosphate-lyase, EC 4.1.2.13
   beta-D-fructofuranose 1-phosphate <-> D-glyceraldehyde + glycerone phosphate  (CCO-CYTOSOL)
   Genes: BP1519
   Note: BIOCYC: RXN-8631
Subsystem: sucrose degradation V (sucrose alpha-glucosidase)

1. rxn02527, EC 1.1.1.-
   butan-1-ol + NAD+ <-> butan-1-al + NADH + H+  (CCO-CYTOSOL)
   Genes: BP3751
   Note: BIOCYC: RXN-161
Subsystem: pyruvate fermentation to butanol I

1. Formamide amidohydrolase, EC 3.5.1.49
   formamide + H2O <-> formate + ammonium  (CCO-CYTOSOL)
   Genes: BP1516
   Note: BIOCYC: FORMAMIDASE-RXN
Subsystem: cyanide detoxification II

1. N-acetyl-L-citrulline amidohydrolase, EC 3.5.1.16
   N-acetyl-L-citrulline + H2O <-> L-citrulline + acetate  (CCO-CYTOSOL)
   Genes: (BP0655) or (BP3588)
   Note: BIOCYC: RXN-7933
Subsystem: L-arginine biosynthesis III (via N-acetyl-L-citrulline)

1. N2-Acetyl-L-ornithine amidohydrolase, EC 3.5.1.16
   N-acetyl-L-ornithine + H2O -> L-ornithine + acetate  (CCO-CYTOSOL)
   Genes: (BP0655) or (BP3588)
   Note: BIOCYC: ACETYLORNDEACET-RXN
Subsystem: GLUTORN-PWY, ARGSYN-PWY

1. L-Ornithine ammonia-lyase(cyclizing), EC 4.3.1.12
   L-ornithine -> ammonium + L-proline  (CCO-CYTOSOL)
   Genes: (BP0354) or (BP1505)
   Note: BIOCYC: ORNITHINE-CYCLODEAMINASE-RXN
Subsystem: ORN-AMINOPENTANOATE-CAT-PWY, ARG-GLU-PWY

1. RXN-14986, EC 1.1.1.85
   3-ethylmalate + NAD+ -> 2-oxovalerate + NADH + CO2  (CCO-CYTOSOL)
   Genes: BP1483
   Note: BIOCYC: RXN-14986
Subsystem: butanol and isobutanol biosynthesis (engineered)

1. Carbamoyl-phosphate:L-ornithine carbamoyltransferase, EC 2.1.3.3
   L-ornithine + carbamoyl phosphate -> L-citrulline + phosphate + H+  (CCO-CYTOSOL)
   Genes: BP3538
   Note: BIOCYC: ORNCARBAMTRANSFER-RXN
Subsystem: CITRULBIO-PWY, PWY-4984, ARGSYN-PWY, ARGSYNBSUB-PWY

1. 1,2-diacylglycerol kinase (ambiguous), EC 2.7.1.107
   a 1,2-diacyl-sn-glycerol + ATP -> a 1,2-diacyl-sn-glycerol 3-phosphate + ADP + H+  (CCO-CYTOSOL)
   Genes: BP3492
   Note: BIOCYC: DIACYLGLYKIN-RXN
Subsystem: phosphatidate metabolism, as a signaling molecule

1. RXN1A0-6303, EC 1.3.1.-
   a 3,5,7,9,11,13,15-hepta-oxo-hexadecanoyl-[PKS-acp] + NADPH + H+ -> 9-hydroxy-3,5,7,11,13,15-hexaoxohexadecanoyl-[PKS-acp] + NADP+  (CCO-CYTOSOL)
   Genes: BP1036
   Note: BIOCYC: RXN1A0-6303
Subsystem: actinorhodin biosynthesis

1. ATP:thiamin-phosphate phosphotransferase, EC 2.7.4.16
   thiamine phosphate + ATP -> thiamine diphosphate + ADP  (CCO-CYTOSOL)
   Genes: BP3487
   Note: BIOCYC: THI-P-KIN-RXN
Subsystem: PWY-6893, PWY-6894

1. GTP 7,8-8,9-dihydrolase (pyrophosphate-forming), EC 3.5.4.25
   GTP + 3 H2O -> 2,5-diamino-6-(5-phospho-D-ribosylamino)pyrimidin-4(3H)-one + formate + diphosphate + 2 H+  (CCO-CYTOSOL)
   Genes: BP3484
   Note: BIOCYC: GTP-CYCLOHYDRO-II-RXN
Subsystem: flavin biosynthesis III (fungi)

1. (S)-Malate:NADP+ oxidoreductase(oxaloacetate-decarboxylating), EC 1.1.1.40
   (S)-malate + NADP+ <-> NADPH + pyruvate + CO2  (CCO-CYTOSOL)
   Genes: (BP1120) or (BP3456)
   Note: BIOCYC: MALIC-NADP-RXN
2. ATP:pyruvate,water phosphotransferase, EC 2.7.9.2
   ATP + pyruvate + H2O <-> phosphoenolpyruvate + AMP + phosphate + 2 H+  (CCO-CYTOSOL)
   Genes: BP1436
   Note: BIOCYC: PEPSYNTH-RXN
Subsystem: gluconeogenesis I

1. Oxaloacetate carboxy-lyase, EC 1.1.1.40, 4.1.1.3, 1.1.1.38
   oxaloacetate + H+ -> pyruvate + CO2  (CCO-CYTOSOL)
   Genes: (BP1120) or (BP3456)
   Note: BIOCYC: OXALODECARB-RXN
Subsystem: methylgallate degradation

1. 1.2.1.2-RXN, EC 1.17.1.9
   formate + NAD+ -> NADH + CO2  (CCO-CYTOSOL)
   Genes: (BP1472) or (BP1475)
   Note: BIOCYC: 1.2.1.2-RXN
Subsystem: formate oxidation to CO2

1. Phenylacetaldehyde:NAD+ oxidoreductase, EC 1.2.1.39
   phenylacetaldehyde + NAD+ + H2O <-> phenylacetate + NADH + 2 H+  (CCO-CYTOSOL)
   Genes: (BP2157) or (BP0360)
   Note: BIOCYC: PHENDEHYD-RXN
Subsystem: phenylethylamine degradation I

1. O3-Acetyl-L-serine acetate-lyase (adding hydrogen sulfide), EC 2.5.1.-
   thiosulfate + O-acetyl-L-serine <-> S-sulfo-L-cysteine + acetate + H+  (CCO-CYTOSOL)
   Genes: BP0958
   Note: BIOCYC: SULFOCYS-RXN
Subsystem: L-cysteine biosynthesis VII (from S-sulfo-L-cysteine)

1. Carbon-dioxide:L-glutamine amido-ligase (ADP-forming,, EC 6.3.5.5
   hydrogencarbonate + L-glutamine + 2 ATP + H2O -> carbamoyl phosphate + L-glutamate + phosphate + 2 ADP + 2 H+  (CCO-CYTOSOL)
   Genes: (BP1453) or (BP1452)
   Note: BIOCYC: CARBPSYN-RXN
Subsystem: ARGSYN-PWY, ARGSYNBSUB-PWY

1. SULFITE-REDUCTASE-FERREDOXIN-RXN, EC 1.8.7.1
   sulfite + 6 a reduced ferredoxin [iron-sulfur] cluster + 8 H+ -> hydrogen sulfide + 6 an oxidized ferredoxin [iron-sulfur] cluster + 3 H2O  (CCO-CYTOSOL)
   Genes: BP3432
   Note: BIOCYC: SULFITE-REDUCTASE-FERREDOXIN-RXN
Subsystem: assimilatory sulfate reduction II

1. L-threonine ammonia-lyase, EC 4.3.1.19
   L-threonine -> 2-oxobutanoate + ammonium  (CCO-CYTOSOL)
   Genes: (BP1258) or (BP0139) or (BP0798) or (BP3420)
   Note: BIOCYC: THREDEHYD-RXN
Subsystem: L-threonine degradation V

1. Octaprenyl pyrophosphate synthase, EC 2.5.1.90
   (2E,6E)-farnesyl diphosphate + 5 isopentenyl diphosphate -> all-trans-octaprenyl diphosphate + 5 diphosphate  (CCO-CYTOSOL)
   Genes: BP0751
   Note: BIOCYC: RXN-8992
Subsystem: octaprenyl diphosphate biosynthesis

1. carboxynorspermidine carboxy-lyase (norspermidine-forming), EC 4.1.1.96
   carboxynorspermidine + H+ <-> norspermidine + CO2  (CCO-CYTOSOL)
   Genes: BP0731
   Note: BIOCYC: RXN-9380
Subsystem: norspermidine biosynthesis

1. carboxyspermidine carboxy-lyase (spermidine-forming), EC 4.1.1.-
   carboxyspermidine + H+ <-> spermidine + CO2  (CCO-CYTOSOL)
   Genes: BP0731
   Note: BIOCYC: RXN-11564
Subsystem: spermidine biosynthesis II

1. (6R)-6-(L-erythro-1,2-dihydroxypropyl)-5,6,7,8-tetrahydro-4a-hydroxypterin hydro-lyase [(6R)-6-(L-erythro-1,2-dihydroxypropyl)-7,8-dihydro-6H-pterin-forming], EC 4.2.1.96
   (6R)-4a-hydroxy-tetrahydrobiopterin <-> L-erythro-7,8-dihydrobiopterin + H2O  (CCO-CYTOSOL)
   Genes: BP3325
   Note: BIOCYC: RXN-7908
Subsystem: L-phenylalanine degradation I (aerobic)

1. RXN-13908, EC 4.2.1.96
   a 10-formyltetrahydrofolate-4a-carbinolamine <-> an N10-formyldihydrofolate + H2O  (CCO-CYTOSOL)
   Genes: BP3325
   Note: BIOCYC: RXN-13908
Subsystem: L-phenylalanine degradation V

1. RXN-14371, EC 2.4.1.18
   a 1,4-alpha-D-glucan -> a (1,6)-alpha-D-glucosyl-(1,4)-alpha-glucan  (CCO-CYTOSOL)
   Genes: BP1328
   Note: BIOCYC: RXN-14371
Subsystem: starch biosynthesis